Butanoate metabolism in Dethiosulfovibrio peptidovorans DSM 11002
Subsystem of Dethiosulfovibrio_0 (cgj-tang/MAMBO_MCMC_run), a genome-scale metabolic model of Dethiosulfovibrio peptidovorans DSM 11002. It holds 4 reactions and 6 genes.
The model file names no subsystems; reactions are grouped by the subsystem or pathway that their identifiers have in BiGG, VMH, KEGG or MetaCyc, so a group may be only a fragment of its pathway.

1. Acetoin racemase (rxn02115_c0), EC 5.1.2.4
   ACTN ⇌ (S)-Acetoin  (cytosol_0)
   Genes: fig|469381.5.peg.2394

2. rxn02527 (rxn02527_c0), EC 1.1.1.-
   NADH + H+ + Butanal ⇌ NAD + n-Butanol  (cytosol_0)
   Genes: unknown gene and (fig|469381.5.peg.2111)

3. Acetoacetate:CoA ligase (AMP-forming) (rxn00988_c0), EC 6.2.1.16
   ATP + CoA + Acetoacetate → PPi + AMP + H+ + Acetoacetyl-CoA  (cytosol_0)
   Genes: unknown gene and ((fig|469381.5.peg.2405) or (fig|469381.5.peg.1736))

4. ATP butanoate 1 phosphotransferase (rxn01236_c0), EC 2.7.2.7
   ATP + Butyrate ⇌ ADP + Butanoylphosphate  (cytosol_0)
   Genes: (fig|469381.5.peg.1530) or (fig|469381.5.peg.1533)

Genes: fig|469381.5.peg.2394, fig|469381.5.peg.2111, fig|469381.5.peg.2405, fig|469381.5.peg.1736, fig|469381.5.peg.1530, fig|469381.5.peg.1533